Path2Models BMID000000140912: Selenocompound metabolism
Organism: Dictyoglomus thermophilum (strain ATCC 35947 / DSM 3960 / H-6-12)
4 reactions and 6 genes.
The model assigns no subsystems; reactions are grouped by the KEGG pathway of their KEGG reaction, so a group may be only a fragment of its pathway. Arrows are two-way because the pipeline did not curate directions.

1. Hydrogen selenide:NADP+ oxidoreductase (MNXR15372_i), EC 1.8.1.2, 1.8.1.9
   2 H(+) + 3 H2O + 3 NADP(+) + hydrogen selenide <-> 5 H(+) + selenous acid + 3 NADPH  (intracellular)
   Genes: DICTH_0597
   KEGG R03596

2. Selenomethionine:tRNAMet ligase (AMP-forming) (MNXR59708_i), EC 6.1.1.10
   diphosphate(3-) + AMP + Sem-tRNA(Met) <-> L-selenomethionine + ATP + tRNA(Met)  (intracellular)
   Genes: DICTH_1979
   KEGG R04773

3. 5-methyltetrahydropteroyltri-L-glutamate:L-selenohomocysteine Se-methyltransferase (MNXR61122_i), EC 2.1.1.13, 2.1.1.14
   5 H(+) + L-selenomethionine + tetrahydropteroyltri-L-glutamate(4-) <-> 5 H(+) + selenohomocysteine + 5-methyltetrahydropteroyltri-L-glutamate(4-)  (intracellular)
   Genes: DICTH_0565 or DICTH_1646 or DICTH_1778 or MetaCyc_GHF9_1631_MONOMER
   KEGG R09365

4. methaneselenol:NADP+ oxidoreductase (MNXR61128_i), EC 1.8.1.9
   2 H2O + 2 NADP(+) + methylselenol <-> 2 H(+) + Methylselenic acid + 2 NADPH  (intracellular)
   Genes: DICTH_0597
   KEGG R09372